One subsystem of AGORA2 Acinetobacter baumannii AB307 0294, a genome-scale metabolic model of Acinetobacter baumannii AB307 0294, version 2.01: 36 reactions and 44 genes.

- (S)-3-Hydroxyisobutyryl-CoA + H2O => 3-hydroxy-2-methylpropanoate + CoA + H+ in the cytosol. 3-hydroxyisobutyryl-CoA hydrolase (EC 3.1.2.4), encoded by ABBFA_RS09455 or ABBFA_RS16930.
- 3-hydroxy-2-methylpropanoate + NAD+ => 2-methyl-3-oxopropanoate + H+ + NADH in the cytosol. 3 hydroxyisobutyrate dehydrogenase (EC 1.1.1.31), encoded by ABBFA_RS16950 or (ABBFA_RS11255 or ABBFA_RS06530 or ABBFA_RS16025 or ABBFA_RS10555).
- 2-methyl-3-oxopropanoate + CoA + NAD+ => CO2 + NADH + Propanoyl-CoA in the cytosol. methylmalonate-semialdehyde dehydrogenase (EC 1.2.1.27), encoded by ABBFA_RS05980 or ABBFA_RS16955.
- 2 isobutyryl-CoA(4-) + O2 => 2 2-Methylprop-2-enoyl-CoA + 2 H2O in the cytosol. acyl-CoA dehydrogenase (Isobutiryl-CoA) (EC 1.3.8.1), encoded by ABBFA_RS12030 or ABBFA_RS16940 or ABBFA_RS10595 or ABBFA_RS10540 or ABBFA_RS06535.
- FAD + isobutyryl-CoA(4-) <=> 2-Methylprop-2-enoyl-CoA + FADH2 in the cytosol. 2-Methylpropanoyl-coa[c]:(acceptor) 2,3-oxidoreductase (EC 1.3.8.1, 1.3.8.7, 1.3.99.12), encoded by ABBFA_RS09200.
- (R)-2,3-Dihydroxy-3-methylbutanoate => 3-methyl-2-oxobutanoate + H2O in the cytosol. dihydroxy-acid dehydratase (2,3-dihydroxy-3-methylbutanoate) (EC 4.2.1.9), encoded by 557600.4.22.peg.
- 3-Carboxy-3-hydroxy-4-methylpentanoate + CoA + H+ <=> 3-methyl-2-oxobutanoate + Acetyl-CoA + H2O in the cytosol. 3-methyl-2-oxobutanoate synthase (EC 2.3.3.13, 4.1.3.12), encoded by 557600.4.2959.peg.
- 2-Oxoglutarate + L-valine <=> 3-methyl-2-oxobutanoate + L-glutamate in the cytosol. Valine Transaminase (EC 2.6.1.42, 2.6.1.6), encoded by 557600.4.532_18.peg.
- 2-Oxoglutarate + L-isoleucine <=> 3-methyl-2-oxopentanoate + L-glutamate in the cytosol. Isoleucine Transaminase (EC 2.6.1.42), encoded by 557600.4.532_18.peg.
- 3-methyl-2-oxopentanoate + CoA + NAD+ => 2-methylbutanoyl-CoA(4-) + CO2 + NADH in the cytosol. 2-oxoisovalerate dehydrogenase (acylating; 3-methyl-2-oxopentanoate) (EC 1.2.1.25), no gene assigned.
- 2-methylbutanoyl-CoA(4-) + FAD <=> 2-methylcrotonoyl-CoA(4-) + FADH2 in the cytosol. (S)-2-methylbutanoyl-coa[c]:acceptor 2,3-oxidoreductase (EC 1.3.8.1, 1.3.8.7, 1.3.99.12), encoded by ABBFA_RS09200.
- 2 2-methylbutanoyl-CoA(4-) + O2 => 2 2-methylcrotonoyl-CoA(4-) + 2 H2O in the cytosol. (S)-2-methylbutanoyl-CoA:oxygen 2,3-oxidoreductase (EC 1.3.8.1), encoded by (ABBFA_RS05495 or ABBFA_RS02545 or ABBFA_RS16900 or ABBFA_RS07850 or ABBFA_RS05770 or ABBFA_RS02315) or (ABBFA_RS10595 or ABBFA_RS16940 or ABBFA_RS12030 or ABBFA_RS06535 or ABBFA_RS10540).
- 2-Oxoglutarate + L-leucine <=> 4-methyl-2-oxopentanoate + L-glutamate in the cytosol. Leucine Transaminase (EC 2.6.1.42, 2.6.1.6, 2.6.1.67), encoded by 557600.4.532_18.peg.
- 4-methyl-2-oxopentanoate + CoA + NAD+ <=> CO2 + Isovaleryl-CoA + NADH in the cytosol. 2-oxoisovalerate dehydrogenase (acylating; 4-methyl-2-oxopentaoate) (EC 1.2.1.25), no gene assigned.
- FAD + Isovaleryl-CoA <=> 3-methylbut-2-enoyl-CoA(4-) + FADH2 in the cytosol. 3-Methylbutanoyl-CoA:(acceptor) 2,3-oxidoreductase (EC 1.3.8.4), encoded by ABBFA_RS10465.
- 3-methylbut-2-enoyl-CoA(4-) + ATP + Bicarbonate <=> trans-3-methylglutaconyl-CoA(5-) + ADP + H+ + phosphate in the cytosol. Methylcrotonyl-CoA carboxylase (EC 6.4.1.4), encoded by ABBFA_RS10480 or (unknown gene and ABBFA_RS10470).
- Hydroxymethylglutaryl-CoA <=> trans-3-methylglutaconyl-CoA(5-) + H2O in the cytosol. (S)-3-Hydroxy-3-methylglutaryl-CoA hydro-lyase (EC 4.2.1.18), encoded by ABBFA_RS10475.
- D-erythro-3-Methylmalate + NAD+ => 2-Oxobutanoate + CO2 + NADH in the cytosol. (2R,3S)-3-methylmalate:NAD+ oxidoreductase, encoded by 557600.4.3012.peg.
- 2-Oxobutanoate + Hydroxy ethyl Thiamin diphosphate <=> (S)-2-Aceto-2-hydroxybutanoate + Thiamine diphosphate in the cytosol. (S)-2-Aceto-2-hydroxybutanoate pyruvate-lyase (carboxylating) (EC 2.2.1.6), encoded by 557600.4.2910_7.peg or 557600.4.2911_6.peg.
- (S)-2-Aceto-2-hydroxybutanoate <=> (R)-3-Hydroxy-3-methyl-2-oxopentanoate in the cytosol. (S)-2-Aceto-2-hydroxybutanoate isomerase (EC 1.1.1.86, 5.4.99.3), encoded by ABBFA_RS14940.
- (R)-2,3-Dihydroxy-3-methylpentanoate + NADP+ <=> (R)-3-Hydroxy-3-methyl-2-oxopentanoate + H+ + NADPH in the cytosol. (R)-2,3-Dihydroxy-3-methylpentanoate:NADP+ oxidoreductase (EC 1.1.1.86), encoded by ABBFA_RS14940.
- (S)-2-Aceto-2-hydroxybutanoate + H+ + NADPH <=> (R)-2,3-Dihydroxy-3-methylpentanoate + NADP+ in the cytosol. ketol-acid reductoisomerase (2-Acetolactate) (EC 1.1.1.86), encoded by 557600.4.2909.peg.
- (R)-2,3-Dihydroxy-3-methylpentanoate => 3-methyl-2-oxopentanoate + H2O in the cytosol. Dihydroxy-acid dehydratase (2,3-dihydroxy-3-methylpentanoate) (EC 4.2.1.9), encoded by 557600.4.22.peg.
- H+ + Pyruvate + Thiamine diphosphate => CO2 + Hydroxy ethyl Thiamin diphosphate in the cytosol. pyruvatethiamin diphosphate acetaldehydetransferase (EC 2.2.1.6), encoded by ABBFA_RS05005 or (ABBFA_RS14950 and ABBFA_RS14945) or ABBFA_RS00770.
- (S)-2-Acetolactate + Thiamine diphosphate <=> Hydroxy ethyl Thiamin diphosphate + Pyruvate in the cytosol. 2-Acetolactate pyruvate-lyase (carboxylating) (EC 2.2.1.6), encoded by 557600.4.2910_7.peg or 557600.4.2911_6.peg.
- S-Acetyldihydrolipoamide + Thiamine diphosphate => Hydroxy ethyl Thiamin diphosphate + lipoamide in the cytosol. Lipoamide synthase (EC 1.2.4.1), encoded by ABBFA_RS00770.
- 3-Carboxy-2-hydroxy-4-methylpentanoate + NAD+ <=> 3-Carboxy-4-methyl-2-oxopentanoate + H+ + NADH in the cytosol. 3-isopropylmalate dehydrogenase (EC 1.1.1.85), encoded by 557600.4.3012.peg.
- 3-Carboxy-4-methyl-2-oxopentanoate + H+ => 4-methyl-2-oxopentanoate + CO2 in the cytosol. 2-Oxo-4-methyl-3-carboxypentanoate decarboxylation (EC 1.1.1.85), no gene assigned.
- 3-Carboxy-2-hydroxy-4-methylpentanoate <=> 2-Isopropylmaleate + H2O in the cytosol. 3-isopropylmalate dehydratase (EC 4.2.1.33), encoded by 557600.4.3014_16.peg or 557600.4.3015_15.peg.
- 2-Isopropylmaleate + H2O <=> 3-Carboxy-3-hydroxy-4-methylpentanoate in the cytosol. 2-isopropylmalate hydratase (EC 4.2.1.33), encoded by 557600.4.3014_16.peg or 557600.4.3015_15.peg.
- (R)-2,3-Dihydroxy-3-methylbutanoate + NADP+ <=> (S)-2-Acetolactate + H+ + NADPH in the cytosol. ketol-acid reductoisomerase (2,3-dihydroxy-3-methylbutanoate) (EC 1.1.1.86), encoded by 557600.4.2909.peg.
- (S)-2-Acetolactate <=> 2-Oxo-3-hydroxyisovalerate in the cytosol. (S)-2-Acetolactate isomerase (EC 5.4.99.3, 1.1.1.86), encoded by 557600.4.2909.peg.
- (R)-2,3-Dihydroxy-3-methylbutanoate + NADP+ <=> 2-Oxo-3-hydroxyisovalerate + H+ + NADPH in the cytosol. ketol-acid reductoisomerase (2,3-dihydroxy-3-methylbutanoate) (EC 1.1.1.86), encoded by 557600.4.2909.peg.
- 2-methylacetoacetyl-CoA(4-) + CoA => Acetyl-CoA + Propanoyl-CoA in the cytosol. 2-Methylacetyl-CoA thiolase (EC 2.3.1.16), encoded by ABBFA_RS16030 or ABBFA_RS03135 or ABBFA_RS08730 or ABBFA_RS03090 or ABBFA_RS07005.
- CoA + 3-oxopropanoate + NAD+ => Acetyl-CoA + CO2 + NADH in the cytosol. methylmalonate-semialdehyde dehydrogenase (malonic semialdehyde) (EC 1.2.1.27), encoded by ABBFA_RS16955 or ABBFA_RS05980.
- Acetoacetate + Succinyl-CoA => Acetoacetyl-CoA + Succinate in the cytosol. 3-oxoacid CoA-transferase (Succinyl-CoA: acetoacetate) (EC 2.8.3.5), no gene assigned.

Subsystem: Valine, leucine, and isoleucine metabolism